One subsystem of Cecum.out.p_ctg.gfa.seq.fa.len.circular.fa.045 (ParkinsonLab/ChickenGIT_modeling), a genome-scale metabolic model of an organism or community that the file does not name: 3 reactions.

1. Acetate:CoA ligase (AMP-forming), EC 6.2.1.1
   ATP + CoA + Acetate -> PPi + H+ + AMP + Acetyl-CoA  (cytosol)

2. ATP:acetate adenylyltransferase, EC 6.2.1.1
   ATP + Acetate -> PPi + Acetyl adenylate  (cytosol)

3. acetyl adenylate:CoA acetyltransferase, EC 6.2.1.1
   CoA + Acetyl adenylate -> H+ + AMP + Acetyl-CoA  (cytosol)

Subsystem: acetate conversion to acetyl-CoA